GSMNTB1_1 (Braden-Griebel/mycogeneexplorer), a genome-scale metabolic model of Mycobacterium tuberculosis H37Rv: subsystems with one or two reactions
The model file names no subsystems; reactions are grouped by the subsystem or pathway that their identifiers have in BiGG, VMH, KEGG or MetaCyc, so a group may be only a fragment of its pathway.

Fatty acid biosynthesis
- 0.11 HEXACOSANOYL_COA + 0.22 HEXADECANOYL_COA + 0.11 9_HEXADECENOYL_COA + 0.11 OCTADECANOYL_COA + 0.11 9_OCTADECENOYL_COA + 0.11 EICOSANOYL_COA + 0.11 TETRACOSANOYL_COA + 0.11 NONADECANOYL_COA + 0.11 PENTADECANOYL_COA + 1.16 DAG => 1.1 PI + 1.1 COA + TAGbio. MNXR87026, encoded by tgs1 [Rv3130c] or tgs2 [Rv3734c] or tgs3 [Rv3234c] or tgs4 [Rv3088] or Rv1760 or Rv2285 or Rv0221 or Rv3740c or Rv3087 or Rv3371 or Rv3480c or Rv3233c or Rv1425 or Rv0895 or Rv2484c.

Cell Wall/Membrane/Envelope Metabolism
- 0.334 TRE6P + 0.334 MYCOLIPANOIC_ACP + 0.668 MYCOLIPENOYL_ACP + 0.668 MYCOLIPDIENOYL_ACP => 1.67 ACP + POLYACYLTREHALOSE. Phosphate acyltransferase, no gene assigned.